KBase model GCF_000046705.1: Purine metabolism
Organism: Bartonella henselae str. Houston-1
27 reactions and 21 genes.
The model file names no subsystems; reactions are grouped by the subsystem or pathway that their identifiers have in BiGG, VMH, KEGG or MetaCyc, so a group may be only a fragment of its pathway.

1. guanosine-3',5'-bis(diphosphate) 3'-diphosphohydrolase, EC 3.1.7.2
   H2O + Guanosine 3',5'-bis(diphosphate) => PPi + GDP  (cytosol)
   Genes: BH_RS02480

2. ATP:AMP phosphotransferase, EC 2.7.4.3
   ATP + AMP + H+ <=> 2 ADP  (cytosol)
   Genes: BH_RS05010

3. 1-(5-Phospho-D-ribosyl)-5-amino-4-imidazolecarboxylate carboxy-lyase, EC 4.1.1.21
   H+ + 5'-Phosphoribosyl-4-carboxy-5-aminoimidazole => CO2 + AIR  (cytosol)
   Genes: (BH_RS07020 and BH_RS07015) or BH_RS07020 or BH_RS07015

4. 2-(Formamido)-N1-(5-phosphoribosyl)acetamidine cyclo-ligase (ADP-forming), EC 6.3.3.1
   ATP + 5'-Phosphoribosylformylglycinamidine <=> ADP + Phosphate + H+ + AIR  (cytosol)
   Genes: BH_RS04655

5. rxn04457
   5-Hydroxy-2-oxo-4-ureido-2,5-dihydro-1H-imidazole-5-carboxylate => CO2 + (R)-Allantoin  (cytosol)

6. 5-phosphoribosylamine:diphosphate phospho-alpha-D-ribosyltransferase (glutamate-amidating), EC 2.4.2.14
   H2O + L-Glutamine + PRPP => PPi + L-Glutamate + H+ + 5-Phosphoribosylamine  (cytosol)
   Genes: BH_RS02585

7. 5-Phospho-D-ribosylamine:glycine ligase (ADP-forming), EC 6.3.4.13
   ATP + Glycine + 5-Phosphoribosylamine => ADP + Phosphate + H+ + GAR  (cytosol)
   Genes: BH_RS02090

8. 10-Formyltetrahydrofolate:5'-phosphoribosylglycinamide formyltransferase, EC 2.1.2.2
   10-Formyltetrahydrofolate + GAR <=> H+ + Tetrahydrofolate + N-Formyl-GAR  (cytosol)
   Genes: BH_RS04660

9. 10-Formyltetrahydrofolate:5'-phosphoribosyl-5-amino-4-imidazolecarboxamide formyltransferase, EC 2.1.2.3
   10-Formyltetrahydrofolate + AICAR <=> Tetrahydrofolate + FAICAR  (cytosol)
   Genes: BH_RS08035

10. IMP 1,2-hydrolase (decyclizing), EC 2.1.2.3, 3.5.4.10
   H2O + IMP <=> FAICAR  (cytosol)
   Genes: BH_RS08035

11. 5'-Phosphoribosylformylglycinamide:L-glutamine amido-ligase (ADP-forming), EC 6.3.5.3
   H2O + ATP + L-Glutamine + N-Formyl-GAR => ADP + Phosphate + L-Glutamate + H+ + 5'-Phosphoribosylformylglycinamidine  (cytosol)
   Genes: BH_RS04735 and BH_RS04740 and BH_RS04730

12. ATP:GDP phosphotransferase, EC 2.7.4.6
   ATP + GDP <=> ADP + GTP  (cytosol)
   Genes: BH_RS02730

13. IMP:L-aspartate ligase (GDP-forming), EC 6.3.4.4
   GTP + L-Aspartate + IMP => Phosphate + GDP + 2 H+ + Adenylosuccinate  (cytosol)
   Genes: BH_RS01845

14. N6-(1,2-dicarboxyethyl)AMP AMP-lyase (fumarate-forming), EC 4.3.2.2
   Adenylosuccinate <=> AMP + Fumarate  (cytosol)
   Genes: BH_RS04715

15. 1-(5'-Phosphoribosyl)-5-amino-4-(N-succinocarboxamide)-imidazole AMP-lyase, EC 4.3.2.2
   SAICAR <=> H+ + Fumarate + AICAR  (cytosol)
   Genes: BH_RS04715

16. ATP:(d)GMP phosphotransferase, EC 2.7.4.12, 2.7.4.8
   ATP + H+ + dGMP <=> ADP + dGDP  (cytosol)
   Genes: BH_RS02660

17. ATP:dGDP phosphotransferase, EC 2.7.4.6
   ATP + dGDP <=> ADP + dGTP  (cytosol)
   Genes: BH_RS02730

18. 1-(5-Phosphoribosyl)-5-amino-4-carboxyimidazole:L-aspartate ligase (ADP-forming), EC 6.3.2.6
   ATP + L-Aspartate + 5'-Phosphoribosyl-4-carboxy-5-aminoimidazole => ADP + Phosphate + H+ + SAICAR  (cytosol)
   Genes: BH_RS04725

19. ATP:IDP phosphotransferase, EC 2.7.4.6
   ATP + IDP <=> ADP + ITP  (cytosol)
   Genes: BH_RS02730

20. 2'-Deoxyadenosine 5'-diphosphate:oxidized-thioredoxin 2'-oxidoreductase, EC 1.17.4.1
   ADP + trdrd => H2O + dADP + trdox  (cytosol)
   Genes: BH_RS00955 and BH_RS00960 and BH_RS00950

21. ATP:dAMP phosphotransferase, EC 2.7.4.11, 2.7.4.3
   ATP + H+ + dAMP <=> ADP + dADP  (cytosol)
   Genes: BH_RS05010

22. ATP:dADP phosphotransferase, EC 2.7.4.6
   ATP + dADP <=> ADP + dATP  (cytosol)
   Genes: BH_RS02730

23. ATP:GTP 3'-diphosphotransferase, EC 2.7.6.5
   ATP + GTP <=> AMP + 2 H+ + Guanosine 5'-triphosphate,3'-diphosphate  (cytosol)
   Genes: BH_RS02480

24. IMP:NAD+ oxidoreductase, EC 1.1.1.205
   H2O + NAD + IMP <=> NADH + H+ + XMP  (cytosol)
   Genes: BH_RS00890

25. Xanthosine-5'-phosphate:L-glutamine amido-ligase (AMP-forming), EC 6.3.5.2
   H2O + ATP + L-Glutamine + XMP => PPi + AMP + L-Glutamate + 3 H+ + GMP  (cytosol)

26. ATP:GMP phosphotransferase, EC 2.7.4.8
   ATP + H+ + GMP <=> ADP + GDP  (cytosol)
   Genes: BH_RS02660

27. 2'-Deoxyguanosine 5'-diphosphate:oxidized-thioredoxin 2'-oxidoreductase, EC 1.17.4.1
   GDP + trdrd => H2O + dGDP + trdox  (cytosol)
   Genes: BH_RS00955 and BH_RS00960 and BH_RS00950